# Biosynthesis of secondary metabolites - Thermoflexus hugenholtzii (part 1 of 2)
KEGG pathway thug01110
Organism: Thermoflexus hugenholtzii (Prokaryotes > Bacteria > Chloroflexota > Thermoflexus)
The steps and any description are KEGG's general ones. This genome's genes are matched to them by orthology.
Only part of this genome's gene assignments is listed here.
Class: Pathway map

Valine/isoleucine biosynthesis, pyruvate => valine / 2-oxobutanoate => isoleucine (module M00019, complete in this genome):
Step 1: Pyruvate <=> (S)-2-Acetolactate. (S)-2-Acetolactate + CO2 <=> 2 Pyruvate (R00226, EC 2.2.1.6). Catalysed by acetolactate synthase I/III small subunit: ilvN (KNN16_14290).
Step 2: (S)-2-Acetolactate <=> 3-Hydroxy-3-methyl-2-oxobutanoic acid (R05071, EC 1.1.1.86). Catalysed by ketol-acid reductoisomerase: ilvC (KNN16_14285).
Step 3: 3-Hydroxy-3-methyl-2-oxobutanoic acid <=> (R)-2,3-Dihydroxy-3-methylbutanoate. (R)-2,3-Dihydroxy-3-methylbutanoate + NADP+ <=> 3-Hydroxy-3-methyl-2-oxobutanoic acid + NADPH + H+ (R04440, EC 1.1.1.86). Catalysed by ketol-acid reductoisomerase: ilvC.
* Alternative to steps 2-3: (S)-2-Acetolactate => (R)-2,3-Dihydroxy-3-methylbutanoate. (R)-2,3-Dihydroxy-3-methylbutanoate + NADP+ <=> (S)-2-Acetolactate + NADPH + H+ (R04439, EC 1.1.1.86). Catalysed by ketol-acid reductoisomerase: ilvC.
Step 4: (R)-2,3-Dihydroxy-3-methylbutanoate <=> 3-Methyl-2-oxobutanoic acid. (R)-2,3-Dihydroxy-3-methylbutanoate <=> 3-Methyl-2-oxobutanoic acid + H2O (R04441, EC 4.2.1.9). Catalysed by dihydroxy-acid dehydratase: ilvD (KNN16_14250).
Step 5: 3-Methyl-2-oxobutanoic acid <=> L-Valine. L-Valine + 2-Oxoglutarate <=> 3-Methyl-2-oxobutanoic acid + L-Glutamate (R01214, EC 2.6.1.42). Catalysed by branched-chain amino acid aminotransferase: KNN16_01145, KNN16_10060.
Step 6: New starting compound: 2-Oxobutanoate <=> (S)-2-Aceto-2-hydroxybutanoate. Pyruvate + 2-Oxobutanoate <=> (S)-2-Aceto-2-hydroxybutanoate + CO2 (R08648, EC 2.2.1.6). Catalysed by acetolactate synthase I/III small subunit: ilvN.
Step 7: (S)-2-Aceto-2-hydroxybutanoate <=> (R)-3-Hydroxy-3-methyl-2-oxopentanoate (R05069, EC 1.1.1.86). Catalysed by ketol-acid reductoisomerase: ilvC.
Step 8: (R)-3-Hydroxy-3-methyl-2-oxopentanoate <=> (R)-2,3-Dihydroxy-3-methylpentanoate. (R)-2,3-Dihydroxy-3-methylpentanoate + NADP+ <=> (R)-3-Hydroxy-3-methyl-2-oxopentanoate + NADPH + H+ (R05068, EC 1.1.1.86). Catalysed by ketol-acid reductoisomerase: ilvC.
Step 9: (R)-2,3-Dihydroxy-3-methylpentanoate <=> (S)-3-Methyl-2-oxopentanoic acid. (R)-2,3-Dihydroxy-3-methylpentanoate <=> (S)-3-Methyl-2-oxopentanoic acid + H2O (R05070, EC 4.2.1.9). Catalysed by dihydroxy-acid dehydratase: ilvD.
Step 10: (S)-3-Methyl-2-oxopentanoic acid <=> L-Isoleucine. L-Isoleucine + 2-Oxoglutarate <=> (S)-3-Methyl-2-oxopentanoic acid + L-Glutamate (R02199, EC 2.6.1.42). Catalysed by branched-chain amino acid aminotransferase: KNN16_01145, KNN16_10060.

Shikimate pathway, phosphoenolpyruvate + erythrose-4P => chorismate (module M00022, complete in this genome):
Step 1: Phosphoenolpyruvate + D-Erythrose 4-phosphate <=> 2-Dehydro-3-deoxy-D-arabino-heptonate 7-phosphate. Phosphoenolpyruvate + D-Erythrose 4-phosphate + H2O <=> 2-Dehydro-3-deoxy-D-arabino-heptonate 7-phosphate + Orthophosphate (R01826, EC 2.5.1.54). Catalysed by 3-deoxy-7-phosphoheptulonate synthase: aroF (KNN16_09295).
Step 2: 2-Dehydro-3-deoxy-D-arabino-heptonate 7-phosphate <=> 3-Dehydroquinate. 2-Dehydro-3-deoxy-D-arabino-heptonate 7-phosphate <=> 3-Dehydroquinate + Orthophosphate (R03083, EC 4.2.3.4). Catalysed by 3-dehydroquinate synthase: aroB (KNN16_11810).
Step 3: 3-Dehydroquinate <=> 3-Dehydroshikimate. 3-Dehydroquinate <=> 3-Dehydroshikimate + H2O (R03084, EC 4.2.1.10). Catalysed by 3-dehydroquinate dehydratase II: aroQ (KNN16_01440).
Step 4: 3-Dehydroshikimate <=> Shikimate. Reaction R02413.
Step 5: Shikimate <=> Shikimate 3-phosphate. ATP + Shikimate <=> ADP + Shikimate 3-phosphate (R02412, EC 2.7.1.71). Catalysed by shikimate kinase: KNN16_12355.
Step 6: Shikimate 3-phosphate <=> 5-O-(1-Carboxyvinyl)-3-phosphoshikimate. Phosphoenolpyruvate + Shikimate 3-phosphate <=> Orthophosphate + 5-O-(1-Carboxyvinyl)-3-phosphoshikimate (R03460, EC 2.5.1.19). Catalysed by 3-phosphoshikimate 1-carboxyvinyltransferase: aroA (KNN16_01910).
Step 7: 5-O-(1-Carboxyvinyl)-3-phosphoshikimate <=> Chorismate. 5-O-(1-Carboxyvinyl)-3-phosphoshikimate <=> Chorismate + Orthophosphate (R01714, EC 4.2.3.5). Catalysed by chorismate synthase: aroC (KNN16_12370).

Glyoxylate cycle (module M00012, complete in this genome):
Step 1: Acetyl-CoA + Oxaloacetate <=> Citrate. Reaction R00351.
Step 2: Citrate <=> cis-Aconitate. Citrate <=> cis-Aconitate + H2O (R01325, EC 4.2.1.3). Catalysed by aconitate hydratase A / 2-methylisocitrate dehydratase: acnA (KNN16_02335).
Step 3: cis-Aconitate <=> Isocitrate. Isocitrate <=> cis-Aconitate + H2O (R01900, EC 4.2.1.3). Catalysed by aconitate hydratase A / 2-methylisocitrate dehydratase: acnA.
Step 4: Isocitrate <=> Glyoxylate. Isocitrate <=> Succinate + Glyoxylate (R00479, EC 4.1.3.1). Catalysed by isocitrate/methylisocitrate lyase: aceA (KNN16_07645).
Step 5: Acetyl-CoA + Glyoxylate <=> (S)-Malate. (S)-Malate + CoA <=> Acetyl-CoA + H2O + Glyoxylate (R00472, EC 2.3.3.9). Catalysed by malate synthase: aceB (KNN16_07640).
Step 6: (S)-Malate <=> Oxaloacetate. (S)-Malate + NAD+ <=> Oxaloacetate + NADH + H+ (R00342, EC 1.1.1.37). Catalysed by malate dehydrogenase: mdh (KNN16_00015).

Leucine biosynthesis, 2-oxoisovalerate => 2-oxoisocaproate (module M00432, complete in this genome):
Step 1: 3-Methyl-2-oxobutanoic acid + Acetyl-CoA <=> alpha-Isopropylmalate. alpha-Isopropylmalate + CoA <=> Acetyl-CoA + 3-Methyl-2-oxobutanoic acid + H2O (R01213, EC 2.3.3.13). Catalysed by 2-isopropylmalate synthase: cimA (KNN16_14260).
Step 2: alpha-Isopropylmalate <=> (2R,3S)-3-Isopropylmalate. alpha-Isopropylmalate <=> 2-Isopropylmaleate + H2O (R03968, EC 4.2.1.33). Catalysed by 3-isopropylmalate/(R)-2-methylmalate dehydratase large subunit: KNN16_06540. Then: (2R,3S)-3-Isopropylmalate <=> 2-Isopropylmaleate + H2O (R04001, EC 4.2.1.33). Catalysed by 3-isopropylmalate/(R)-2-methylmalate dehydratase large subunit: KNN16_06540.
Step 3: (2R,3S)-3-Isopropylmalate => 4-Methyl-2-oxopentanoate. (2R,3S)-3-Isopropylmalate + NAD+ <=> (2S)-2-Isopropyl-3-oxosuccinate + NADH + H+ (R04426, EC 1.1.1.85). Catalysed by 3-isopropylmalate dehydrogenase: leuB (KNN16_14255). Then: 4-Methyl-2-oxopentanoate + CO2 <=> (2S)-2-Isopropyl-3-oxosuccinate (R01652). Non-enzymatic.

dTDP-L-Rha biosynthesis, Glc-1P => dTDP-L-Rha (module M00793, complete in this genome):
Step 1: D-Glucose 1-phosphate <=> dTDP-glucose. dTTP + D-Glucose 1-phosphate <=> Diphosphate + dTDP-glucose (R02328, EC 2.7.7.24). Catalysed by glucose-1-phosphate thymidylyltransferase: KNN16_08920, KNN16_10140.
Step 2: dTDP-glucose <=> dTDP-4-oxo-6-deoxy-D-glucose. dTDP-glucose <=> dTDP-4-oxo-6-deoxy-D-glucose + H2O (R06513, EC 4.2.1.46). Catalysed by dTDP-glucose 4,6-dehydratase: rfbB (KNN16_08460), KNN16_09025.
Step 3: dTDP-4-oxo-6-deoxy-D-glucose <=> dTDP-4-dehydro-beta-L-rhamnose (R06514, EC 5.1.3.13). Catalysed by dTDP-4-dehydrorhamnose 3,5-epimerase: KNN16_12350.
Step 4: dTDP-4-dehydro-beta-L-rhamnose <=> dTDP-L-rhamnose. dTDP-L-rhamnose + NADP+ <=> dTDP-4-dehydro-beta-L-rhamnose + NADPH + H+ (R02777, EC 1.1.1.133). Catalysed by dTDP-4-dehydrorhamnose reductase: rfbD (KNN16_00490), rfbD (KNN16_14005).

Heme biosynthesis, plants and bacteria, glutamate => heme (module M00121, partly present):
Step 1: L-Glutamate <=> L-Glutamyl-tRNA(Glu). tRNA(Glu) + L-Glutamate + ATP <=> L-Glutamyl-tRNA(Glu) + Diphosphate + AMP (R05578, EC 6.1.1.17). Catalysed by glutamyl-tRNA synthetase: KNN16_13585.
Step 2: L-Glutamyl-tRNA(Glu) <=> (S)-4-Amino-5-oxopentanoate. L-Glutamyl-tRNA(Glu) + NADPH + H+ <=> (S)-4-Amino-5-oxopentanoate + tRNA(Glu) + NADP+ (R04109, EC 1.2.1.70). Catalysed by glutamyl-tRNA reductase: hemA (KNN16_13685).
Step 3: (S)-4-Amino-5-oxopentanoate <=> 5-Aminolevulinate. Reaction R02272.
Step 4: 5-Aminolevulinate <=> Porphobilinogen. 2 5-Aminolevulinate <=> Porphobilinogen + 2 H2O (R00036, EC 4.2.1.24). Catalysed by porphobilinogen synthase: hemB (KNN16_13670).
Step 5: Porphobilinogen <=> Hydroxymethylbilane. 4 Porphobilinogen + H2O <=> Hydroxymethylbilane + 4 Ammonia (R00084, EC 2.5.1.61). Catalysed by hydroxymethylbilane synthase: hemC (KNN16_13680).
Step 6: Hydroxymethylbilane <=> Uroporphyrinogen III. Hydroxymethylbilane <=> Uroporphyrinogen III + H2O (R03165, EC 4.2.1.75). Catalysed by uroporphyrinogen III methyltransferase / synthase: KNN16_13675.
Step 7: Uroporphyrinogen III <=> Coproporphyrinogen III. Reaction R03197.
Step 8: Coproporphyrinogen III <=> Protoporphyrinogen IX. Reaction R03220 or R06895.
Step 9: Protoporphyrinogen IX <=> Protoporphyrin. Protoporphyrinogen IX + 3 Oxygen <=> Protoporphyrin + 3 Hydrogen peroxide (R03222, EC 1.3.3.4). Catalysed by protoporphyrinogen/coproporphyrinogen III oxidase: hemG (KNN16_13645).
Step 10: Protoporphyrin <=> Heme. Protoporphyrin + Fe2+ <=> Heme + 2 H+ (R00310, EC 4.98.1.1). Catalysed by protoporphyrin/coproporphyrin ferrochelatase: hemH (KNN16_13640).

Histidine biosynthesis, PRPP => histidine (module M00026, partly present):
Step 1: 5-Phospho-alpha-D-ribose 1-diphosphate <=> 1-(5-Phospho-D-ribosyl)-ATP. 1-(5-Phospho-D-ribosyl)-ATP + Diphosphate <=> ATP + 5-Phospho-alpha-D-ribose 1-diphosphate (R01071, EC 2.4.2.17). Catalysed by ATP phosphoribosyltransferase: hisG (KNN16_06260).
Step 2: 1-(5-Phospho-D-ribosyl)-ATP <=> Phosphoribosyl-AMP. Reaction R04035.
Step 3: Phosphoribosyl-AMP <=> 5-(5-Phospho-D-ribosylaminoformimino)-1-(5-phosphoribosyl)-imidazole-4-carboxamide. Reaction R04037.
Step 4: 5-(5-Phospho-D-ribosylaminoformimino)-1-(5-phosphoribosyl)-imidazole-4-carboxamide <=> N-(5'-Phospho-D-1'-ribulosylformimino)-5-amino-1-(5''-phospho-D-ribosyl)-4-imidazolecarboxamide. Reaction R04640.
Step 5: N-(5'-Phospho-D-1'-ribulosylformimino)-5-amino-1-(5''-phospho-D-ribosyl)-4-imidazolecarboxamide <=> D-erythro-1-(Imidazol-4-yl)glycerol 3-phosphate. N-(5'-Phospho-D-1'-ribulosylformimino)-5-amino-1-(5''-phospho-D-ribosyl)-4-imidazolecarboxamide + L-Glutamine <=> D-erythro-1-(Imidazol-4-yl)glycerol 3-phosphate + 1-(5'-Phosphoribosyl)-5-amino-4-imidazolecarboxamide + L-Glutamate (R04558, EC 4.3.2.10). Catalysed by imidazole glycerol-phosphate synthase subunit HisF: hisF (KNN16_08240); imidazole glycerol-phosphate synthase subunit HisH: hisH (KNN16_08260).
Step 6: D-erythro-1-(Imidazol-4-yl)glycerol 3-phosphate <=> 3-(Imidazol-4-yl)-2-oxopropyl phosphate. D-erythro-1-(Imidazol-4-yl)glycerol 3-phosphate <=> 3-(Imidazol-4-yl)-2-oxopropyl phosphate + H2O (R03457, EC 4.2.1.19). Catalysed by imidazoleglycerol-phosphate dehydratase: hisB (KNN16_06270).
Step 7: 3-(Imidazol-4-yl)-2-oxopropyl phosphate <=> L-Histidinol phosphate. L-Histidinol phosphate + 2-Oxoglutarate <=> 3-(Imidazol-4-yl)-2-oxopropyl phosphate + L-Glutamate (R03243, EC 2.6.1.9). Catalysed by histidinol-phosphate aminotransferase: hisC (KNN16_06265).
Step 8: L-Histidinol phosphate <=> L-Histidinol. Reaction R03013.
Step 9: L-Histidinol <=> L-Histidinal. L-Histidinol + NAD+ <=> L-Histidinal + NADH + H+ (R03012, EC 1.1.1.23). Catalysed by histidinol dehydrogenase: hisD (KNN16_08225).
Step 10: L-Histidinal <=> L-Histidine. L-Histidinal + H2O + NAD+ <=> L-Histidine + NADH + H+ (R01163, EC 1.1.1.23). Catalysed by histidinol dehydrogenase: hisD.

C5 isoprenoid biosynthesis, mevalonate pathway (module M00095, partly present):
Step 1: Acetyl-CoA <=> Acetoacetyl-CoA. 2 Acetyl-CoA <=> CoA + Acetoacetyl-CoA (R00238, EC 2.3.1.16, 2.3.1.9). Catalysed by acetyl-CoA C-acetyltransferase: KNN16_11460, KNN16_13075; acetyl-CoA acyltransferase: KNN16_11380.
Step 2: Acetoacetyl-CoA + Acetyl-CoA <=> (S)-3-Hydroxy-3-methylglutaryl-CoA. (S)-3-Hydroxy-3-methylglutaryl-CoA + CoA <=> Acetyl-CoA + H2O + Acetoacetyl-CoA (R01978, EC 2.3.3.10). Catalysed by hydroxymethylglutaryl-CoA synthase: KNN16_13080.
Step 3: (S)-3-Hydroxy-3-methylglutaryl-CoA <=> (R)-Mevalonate. Reaction R02082.
Step 4: (R)-Mevalonate <=> (R)-5-Phosphomevalonate. ATP + (R)-Mevalonate <=> ADP + (R)-5-Phosphomevalonate (R02245, EC 2.7.1.36). Catalysed by mevalonate kinase: mvk (KNN16_01765).
Step 5: (R)-5-Phosphomevalonate <=> (R)-5-Diphosphomevalonate. Reaction R03245.
Step 6: (R)-5-Diphosphomevalonate <=> Isopentenyl diphosphate. ATP + (R)-5-Diphosphomevalonate <=> ADP + Orthophosphate + Isopentenyl diphosphate + CO2 (R01121, EC 4.1.1.33). Catalysed by diphosphomevalonate decarboxylase: mvaD (KNN16_10730).
Step 7: Isopentenyl diphosphate <=> Dimethylallyl diphosphate (R01123, EC 5.3.3.2). Catalysed by isopentenyl-diphosphate Delta-isomerase: fni (KNN16_03680).

Pantothenate biosynthesis, valine/L-aspartate => pantothenate (module M00119, partly present):
Step 1: L-Valine <=> 3-Methyl-2-oxobutanoic acid. Reaction R01214 (KNN16_01145, KNN16_10060), as in step 5 of module M00019.
Step 2: 3-Methyl-2-oxobutanoic acid <=> 2-Dehydropantoate. 5,10-Methylenetetrahydrofolate + 3-Methyl-2-oxobutanoic acid + H2O <=> Tetrahydrofolate + 2-Dehydropantoate (R01226, EC 2.1.2.11). Catalysed by 3-methyl-2-oxobutanoate hydroxymethyltransferase: panB (KNN16_08650).
Step 3: 2-Dehydropantoate <=> (R)-Pantoate. Reaction R02472.
Step 4: New starting compound: L-Aspartate <=> beta-Alanine. Reaction R00489.
Step 5: (R)-Pantoate + beta-Alanine <=> Pantothenate. ATP + (R)-Pantoate + beta-Alanine <=> AMP + Diphosphate + Pantothenate (R02473, EC 6.3.2.1). Catalysed by pantoate--beta-alanine ligase: panC (KNN16_08660).

Further reactions:
* 3-Oxo-OPC8-CoA <=> OPC6-CoA. OPC6-CoA + Acetyl-CoA <=> CoA + 3-Oxo-OPC8-CoA (R07891, EC 2.3.1.16). Catalysed by acetyl-CoA acyltransferase: KNN16_11380.
* 3-Oxo-OPC6-CoA <=> OPC4-CoA. OPC4-CoA + Acetyl-CoA <=> CoA + 3-Oxo-OPC6-CoA (R07895, EC 2.3.1.16). Catalysed by acetyl-CoA acyltransferase: KNN16_11380.
* 3-Oxo-OPC4-CoA <=> (+)-7-Isojasmonic acid CoA. (+)-7-Isojasmonic acid CoA + Acetyl-CoA <=> CoA + 3-Oxo-OPC4-CoA (R07899, EC 2.3.1.16). Catalysed by acetyl-CoA acyltransferase: KNN16_11380.
* (1R,6R)-6-Hydroxy-2-succinylcyclohexa-2,4-diene-1-carboxylate <=> 2-Succinylbenzoate. 2-Succinylbenzoate + H2O <=> (1R,6R)-6-Hydroxy-2-succinylcyclohexa-2,4-diene-1-carboxylate (R04031, EC 4.2.1.113). Catalysed by o-succinylbenzoate synthase: menC (KNN16_12655).
* Glycolate + Oxygen <=> Glyoxylate + Hydrogen peroxide (R00475, EC 1.1.3.15). Catalysed by glycolate dehydrogenase iron-sulfur subunit: KNN16_03500.
* Glycine <=> L-Serine. 5,10-Methylenetetrahydrofolate + Glycine + H2O <=> Tetrahydrofolate + L-Serine (R00945, EC 2.1.2.1). Catalysed by glycine hydroxymethyltransferase: gcvT (KNN16_11715).
* Glycine <=> Ammonia. Glycine + Tetrahydrofolate + NAD+ <=> 5,10-Methylenetetrahydrofolate + Ammonia + CO2 + NADH + H+ (R01221, EC 1.4.1.27). Catalysed by glycine cleavage system P protein (glycine dehydrogenase) subunit 1: gcvPA (KNN16_00270); glycine cleavage system P protein (glycine dehydrogenase) subunit 2: gcvPB (KNN16_00265); dihydrolipoyl dehydrogenase: lpdA (KNN16_02310); glycine cleavage system H protein: gcvH (KNN16_00275).
* Riboflavin <=> FMN. ATP + Riboflavin <=> ADP + FMN (R00549, EC 2.7.1.26). Catalysed by riboflavin kinase / FMN adenylyltransferase: KNN16_10125.
* FMN <=> FAD. ATP + FMN <=> Diphosphate + FAD (R00161, EC 2.7.7.2). Catalysed by riboflavin kinase / FMN adenylyltransferase: KNN16_10125.
* 4-Hydroxybenzoate + all-trans-Polyprenyl diphosphate <=> 4-Hydroxy-3-polyprenylbenzoate. all-trans-Polyprenyl diphosphate + 4-Hydroxybenzoate <=> 4-Hydroxy-3-polyprenylbenzoate + Diphosphate (R05000, EC 2.5.1.39). Catalysed by 4-hydroxybenzoate polyprenyltransferase: ubiA (KNN16_13925).
* 4-Hydroxy-3-polyprenylbenzoate <=> 2-Polyprenylphenol. 2-Polyprenylphenol + CO2 <=> 4-Hydroxy-3-polyprenylbenzoate (R04985, EC 4.1.1.98). Catalysed by 4-hydroxy-3-polyprenylbenzoate decarboxylase: KNN16_13365.
* D-Fructose 6-phosphate <=> D-Mannose 6-phosphate. D-Mannose 6-phosphate <=> D-Fructose 6-phosphate (R00772, EC 5.3.1.8). Catalysed by glucose/mannose-6-phosphate isomerase: KNN16_02295.
* Uroporphyrinogen III <=> Precorrin 2. 2 S-Adenosyl-L-methionine + Uroporphyrinogen III <=> 2 S-Adenosyl-L-homocysteine + Precorrin 2 (R03194, EC 2.1.1.107). Catalysed by uroporphyrinogen III methyltransferase / synthase: KNN16_13675.
* Anthraniloyl-CoA <=> 2-Methylquinolin-4-ol. Anthraniloyl-CoA + 2 Malonyl-CoA <=> 2-Methylquinolin-4-ol + 3 CO2 + 3 CoA (R12049, EC 2.3.1.-). Catalysed by acyl carrier protein: acpP (KNN16_03675).
* Indoleglycerol phosphate <=> Indole. Indoleglycerol phosphate <=> Indole + D-Glyceraldehyde 3-phosphate (R02340, EC 4.2.1.20). Catalysed by tryptophan synthase beta chain: trpB (KNN16_11055); tryptophan synthase beta chain: KNN16_12415.
* 4-Phospho-L-aspartate <=> L-Aspartate 4-semialdehyde. L-Aspartate 4-semialdehyde + Orthophosphate + NADP+ <=> 4-Phospho-L-aspartate + NADPH + H+ (R02291, EC 1.2.1.11). Catalysed by aspartate-semialdehyde dehydrogenase: asd (KNN16_14245).
* L-Aspartate 4-semialdehyde <=> (2S,4S)-4-Hydroxy-2,3,4,5-tetrahydrodipicolinate. L-Aspartate 4-semialdehyde + Pyruvate <=> (2S,4S)-4-Hydroxy-2,3,4,5-tetrahydrodipicolinate + H2O (R10147, EC 4.3.3.7). Catalysed by 4-hydroxy-tetrahydrodipicolinate synthase: dapA (KNN16_07285).
* L-Glutamine <=> Carbamoyl phosphate. 2 ATP + L-Glutamine + HCO3- + H2O <=> 2 ADP + Orthophosphate + L-Glutamate + Carbamoyl phosphate (R00575, EC 6.3.5.5). Catalysed by carbamoyl-phosphate synthase large subunit: carB (KNN16_04255); carbamoyl-phosphate synthase small subunit: carA (KNN16_04250).
* N-(L-Arginino)succinate <=> L-Arginine. N-(L-Arginino)succinate <=> Fumarate + L-Arginine (R01086, EC 4.3.2.1). Catalysed by argininosuccinate lyase: argH (KNN16_10050).
* Anthranilate <=> N-(5-Phospho-D-ribosyl)anthranilate. N-(5-Phospho-D-ribosyl)anthranilate + Diphosphate <=> Anthranilate + 5-Phospho-alpha-D-ribose 1-diphosphate (R01073, EC 2.4.2.18). Catalysed by anthranilate phosphoribosyltransferase: trpD (KNN16_11070).
* Indoleglycerol phosphate <=> L-Tryptophan. L-Serine + Indoleglycerol phosphate <=> L-Tryptophan + D-Glyceraldehyde 3-phosphate + H2O (R02722, EC 4.2.1.20). Catalysed by tryptophan synthase beta chain: trpB; tryptophan synthase beta chain: KNN16_12415.
* L-Aspartate 4-semialdehyde <=> L-Homoserine. L-Homoserine + NAD+ <=> L-Aspartate 4-semialdehyde + NADH + H+ (R01773, EC 1.1.1.3). Catalysed by homoserine dehydrogenase: KNN16_02450.
* L-Aspartate 4-semialdehyde <=> L-Homoserine. L-Homoserine + NADP+ <=> L-Aspartate 4-semialdehyde + NADPH + H+ (R01775, EC 1.1.1.3). Catalysed by homoserine dehydrogenase: KNN16_02450.
* Prephenate <=> Phenylpyruvate. Prephenate <=> Phenylpyruvate + H2O + CO2 (R01373, EC 4.2.1.51). Catalysed by prephenate dehydratase: pheA (KNN16_09290).
* Phenylpyruvate <=> L-Phenylalanine. L-Phenylalanine + 2-Oxoglutarate <=> Phenylpyruvate + L-Glutamate (R00694, EC 2.6.1.9). Catalysed by histidinol-phosphate aminotransferase: hisC.
* L-Arogenate <=> L-Phenylalanine. L-Arogenate <=> L-Phenylalanine + H2O + CO2 (R00691, EC 4.2.1.51). Catalysed by prephenate dehydratase: pheA.
* trans,trans-Farnesyl diphosphate <=> di-trans,poly-cis-Undecaprenyl diphosphate. trans,trans-Farnesyl diphosphate + 8 Isopentenyl diphosphate <=> di-trans,poly-cis-Undecaprenyl diphosphate + 8 Diphosphate (R06447, EC 2.5.1.31). Catalysed by undecaprenyl diphosphate synthase: KNN16_14840.
* Acyl-carrier protein + Malonyl-CoA <=> Malonyl-[acyl-carrier protein]. Malonyl-CoA + Acyl-carrier protein <=> CoA + Malonyl-[acyl-carrier protein] (R01626, EC 2.3.1.39). Catalysed by [acyl-carrier-protein] S-malonyltransferase: fabD (KNN16_05150).
* Acetyl-CoA <=> Malonyl-CoA. ATP + Acetyl-CoA + HCO3- <=> ADP + Orthophosphate + Malonyl-CoA (R00742, EC 6.4.1.2). Catalysed by acetyl-CoA carboxylase, biotin carboxylase subunit: accC (KNN16_12670).
* Acetate <=> Acetyl-CoA. ATP + Acetate + CoA <=> AMP + Diphosphate + Acetyl-CoA (R00235, EC 6.2.1.1). Catalysed by acetyl-CoA synthetase: acs (KNN16_09405).
* Propanoyl-CoA + Acetyl-CoA <=> 2-Methylacetoacetyl-CoA. Propanoyl-CoA + Acetyl-CoA <=> CoA + 2-Methylacetoacetyl-CoA (R00927, EC 2.3.1.16). Catalysed by acetyl-CoA acyltransferase: KNN16_11380.
